One subsystem of Path2Models BMID000000141640, a genome-scale metabolic model of Serratia symbiotica str. 'Cinara cedri': 7 reactions and 4 genes.
The model assigns no subsystems; reactions are grouped by the KEGG pathway of their KEGG reaction, so a group may be only a fragment of its pathway. Arrows are two-way because the pipeline did not curate directions.

1. ATP:dephospho-CoA 3'-phosphotransferase, EC 2.7.1.24
   H(+) + CoA + ADP ⇌ ATP + 3'-dephospho-CoA(2-)  (intracellular)
   Genes: SCc_146
   KEGG R00130

2. ATP:pantetheine-4'-phosphate adenylyltransferase, EC 2.7.7.3
   H(+) + ATP + D-pantetheine 4'-phosphate ⇌ diphosphate(3-) + 3'-dephospho-CoA(2-)  (intracellular)
   Genes: SCc_033
   KEGG R03035

3. Dephospho-CoA nucleotidohydrolase, EC 3.6.1.9
   H2O + 3'-dephospho-CoA(2-) ⇌ 2 H(+) + AMP + D-pantetheine 4'-phosphate  (intracellular)
   Genes: SCc_033
   KEGG R03036

4. ATP:pantothenate 4'-phosphotransferase, EC 2.7.1.33, 2.7.1.34
   H(+) + D-pantetheine 4'-phosphate + ADP ⇌ pantetheine + ATP  (intracellular)
   Genes: SCc_734
   KEGG R02971

5. CoA:apo-[acyl-carrier-protein] pantetheinephosphotransferase, EC 2.7.8.-, 2.7.8.7
   CoA + apo-[acyl-carrier protein] ⇌ adenosine 3',5'-bisphosphate + holo-[acyl-carrier protein]  (intracellular)
   Genes: SCc_250
   KEGG R01625

6. ATP:pantothenate 4'-phosphotransferase, EC 2.7.1.33
   H(+) + N-[(R)-4-phosphonatopantothenoyl]-L-cysteinate + ADP ⇌ ATP + N-[(R)-pantothenoyl]-L-cysteinate  (intracellular)
   Genes: SCc_734
   KEGG R04391

7. ATP:pantothenate 4'-phosphotransferase, EC 2.7.1.33
   H(+) + (R)-4'-phosphopantothenate + ADP ⇌ ATP + (R)-pantothenate  (intracellular)
   Genes: SCc_734
   KEGG R03018

Genes: SCc_146, SCc_250, SCc_734, SCc_033

Subsystem: Pantothenate and CoA biosynthesis